EMBL GEMs Rhizobium leguminosarum bv trifolii WSM2304, a genome-scale metabolic model of Rhizobium leguminosarum bv trifolii WSM2304: subsystems with one or two reactions
The model file names no subsystems; reactions are grouped by the subsystem or pathway that their identifiers have in BiGG, VMH, KEGG or MetaCyc, so a group may be only a fragment of its pathway.

1. HPA permease
   H+ [periplasm] + 3 Hydroxyphenylacetic acid [periplasm] -> H+ [cytosol] + 3 Hydroxyphenylacetic acid [cytosol]
   Genes: WP_012555358.1 or WP_012558410.1
2. HPA monooxygenase, EC 1.14.14.9
   H+ + NADH + O2 + 3 Hydroxyphenylacetic acid -> H2O + NAD+ + 3-4-Dihydroxyphenylacetate  (cytosol)
   Genes: (WP_012555148.1 and WP_012555150.1) or (WP_012555504.1 and WP_012559765.1)
Subsystem: Aromatic Acid Breakdown

1. 3-oxoadipyl-CoA thiolase, EC 2.3.1.174
   CoA + 3-Oxoadipyl-CoA -> Acetyl-CoA + Succinyl-CoA  (cytosol)
   Genes: WP_012555249.1 or WP_012559315.1
Subsystem: Benzoate degradation

1. 4-Aminobutyraldehyde:NAD+ oxidoreductase, EC 1.2.1.3
   4-Aminobutanal + H2O + NADP+ -> 4-Aminobutanoate + 2 H+ + NADPH  (cytosol)
   Genes: WP_012559077.1
Subsystem: Urea cycle and metabolism of amino groups

1. [acyl-carrier-protein] phosphodiesterase, EC 3.1.4.14
   Acyl carrier protein + H2O -> Apoprotein + H+ + Pantetheine 4'-phosphate  (cytosol)
   Genes: WP_012557611.1
Subsystem: Vitamins & Cofactor Biosynthesis

1. Acylphosphatase (2), EC 3.6.1.7
   Acetyl phosphate + H2O -> Acetate + H+ + Phosphate  (cytosol)
   Genes: WP_012557869.1
Subsystem: Pyruvate Met

1. Adenylate kinase (Inorganic triphosphate), EC 2.7.4.3
   AMP + Inorganic triphosphate <-> ADP + Diphosphate  (cytosol)
   Genes: WP_003587191.1 or WP_012559941.1
2. CTP synthase  NH3, EC 6.3.4.2
   ATP + Ammonium + UTP -> ADP + CTP + 2 H+ + Phosphate  (cytosol)
   Genes: WP_012557733.1
Subsystem: Nucleotide Metabolism

1. 4 amino 5 hydroxymethyl 2 methylpyrimidine synthetase
   5-amino-1-(5-phospho-D-ribosyl)imidazole + H2O -> 4-Amino-5-hydroxymethyl-2-methylpyrimidine + Glycolaldehyde + 0.5 O2 + Phosphate  (cytosol)
   Genes: WP_012560019.1
Subsystem: Coenzymes and prosthetic groups

1. Phosphoribosylaminoimidazole carboxylase  ATP dependent
   5-amino-1-(5-phospho-D-ribosyl)imidazole + ATP + CO2 + H2O -> 5-amino-1-(5-phospho-D-ribosyl)imidazole-4-carboxylate + ADP + 2 H+ + Phosphate  (cytosol)
   Genes: WP_003585740.1 and WP_041671761.1
Subsystem: Purine metabolism (De novo)

1. Phosphoribosylaminoimidazole carboxylase, EC 4.1.1.21
   5-amino-1-(5-phospho-D-ribosyl)imidazole + CO2 <-> 5-amino-1-(5-phospho-D-ribosyl)imidazole-4-carboxylate + H+  (cytosol)
   Genes: WP_003585740.1 and WP_041671761.1
Subsystem: IMP Biosynthesis

1. L-alanine dehydrogenase, EC 1.4.1.1
   L-Alanine + H2O + NAD+ -> H+ + NADH + Ammonium + Pyruvate  (cytosol)
   Genes: WP_012557437.1
2. Ornithine transacetylase, EC 2.3.1.35
   N2-Acetyl-L-ornithine + L-Glutamate <-> N-Acetyl-L-glutamate + Ornithine  (cytosol)
   Genes: WP_012556312.1 or WP_012559102.1
Subsystem: Amino Acid Metabolism

1. D-alanine transaminase, EC 2.6.1.21
   2-Oxoglutarate + D-Alanine <-> D-Glutamate + Pyruvate  (cytosol)
   Genes: WP_012557578.1
Subsystem: Stickland Reaction

1. Peroxidase (multiple substrates), EC 1.11.1.7
   Hydrogen peroxide + Methanol -> Formaldehyde + 2 H2O  (cytosol)
   Genes: WP_012555700.1
2. Aldehyde dehydrogenase  formaldehyde  NAD, EC 1.2.1.46
   Formaldehyde + H2O + NAD+ -> Formate + 2 H+ + NADH  (cytosol)
   Genes: WP_012558128.1 or WP_012558295.1 or WP_088930293.1
Subsystem: Redox Metabolism

1. Allantoin transport in via proton symport
   Allantoin [extracellular space] + H+ [extracellular space] <-> Allantoin [cytosol] + H+ [cytosol]
   Genes: WP_012556187.1
2. Gnnuc, EC 3.2.2.8
   Guanosine + H2O -> Guanine + D-Ribose  (cytosol)
   Genes: WP_041671649.1
Subsystem: Purine metabolism

1. S-adenosylmethione:2-demthylmenaquinone methyltransferase (menaquinone 8)
   2-Demethylmenaquinone 8 + S-Adenosyl-L-methionine + H+ -> S-Adenosyl-L-homocysteine + Menaquinol 8  (cytosol)
   Genes: WP_012556672.1
Subsystem: Ubiquinone Biosynthesis

1. Arginase, EC 3.5.3.1
   L-Arginine + H2O -> Ornithine + Urea  (cytosol)
   Genes: WP_012559171.1
Subsystem: Urea cycle/amino group metabolism

1. Betaine-aldehyde dehydrogenase, EC 1.2.1.8
   Betaine aldehyde + H2O + NAD+ -> Glycine betaine + 2 H+ + NADH  (cytosol)
   Genes: WP_012556954.1 or WP_088930293.1
Subsystem: Glycine, serine and threonine metabolism

1. Betaine-aldehyde dehydrogenase, EC 1.2.1.8
   Betaine aldehyde + H2O + NADP+ -> Glycine betaine + 2 H+ + NADPH  (cytosol)
   Genes: WP_012556954.1 or WP_088930293.1
2. CHOLINE-SULFATASE-RXN, EC 3.1.6.6
   H2O + Choline sulfate -> Choline + H+ + Sulfate  (cytosol)
   Genes: WP_012555163.1
Subsystem: Alternate Carbon and Nitrogen source, Amines and Polyamines Metabolism

1. Beta-glucosidase, EC 3.2.1.74
   H2O + Cellobiose -> 2 D-Glucose  (cytosol)
   Genes: WP_012555762.1
2. Alpha glucosidase, EC 3.2.1.20
   H2O + Maltose -> 2 D-Glucose  (cytosol)
   Genes: WP_012556196.1 or WP_012556625.1 or WP_012558547.1
Subsystem: Starch and sucrose metabolism

1. R R  butanediol dehydrogenase, EC 1.1.1.4
   NAD+ + R R 2 3 Butanediol <-> H+ + NADH + R Acetoin  (cytosol)
   Genes: WP_012556571.1
2. HCO3 equilibration reaction, EC 4.2.1.1
   CO2 + H2O <-> H+ + Bicarbonate  (cytosol)
   Genes: WP_003589561.1 (can also be spontaneous)
Subsystem: Butanoate metabolism

1. C180SN
   Acetoacetyl-ACP + 23 H+ + 7 Malonyl-[acyl-carrier protein] + 16 NADPH -> 7 Acyl carrier protein + 7 CO2 + 8 H2O + 16 NADP+ + Octadecanoyl-ACP (n-C18:0ACP)  (cytosol)
   Genes: WP_003588115.1 and WP_012557553.1 and WP_012557954.1 and WP_012559180.1
2. KAS HP2
   2 H+ + Malonyl-[acyl-carrier protein] + NADPH + Palmitoyl-ACP (n-C16:0ACP) -> (R)-3-Hydroxyoctadecanoyl-[acyl-carrier protein] + Acyl carrier protein + CO2 + NADP+  (cytosol)
   Genes: WP_003588115.1 and WP_012557553.1 and WP_012557954.1 and WP_012559180.1
Subsystem: Fatty acid synthesis

1. Cellobiose phosphorylase, EC 2.4.1.20
   Phosphate + Cellobiose <-> D-Glucose 1-phosphate + D-Glucose  (cytosol)
   Genes: WP_012559331.1
Subsystem: Cellulose Metabolism

1. Dihydroneopterin aldolase
   Dihydroneopterin -> Glycolaldehyde + 2 Amino 4 hydroxy 6 hydroxymethyl 7 8 dihydropteridine  (cytosol)
   Genes: WP_003586182.1 or WP_012557833.1
Subsystem: Folate biosynthesis

1. GTP cyclohydrolase II
   GTP + 3 H2O -> Formate + 2 H+ + Diphosphate + 2 5 Diamino 6 hydroxy 4 5 phosphoribosylamino pyrimidine  (cytosol)
   Genes: WP_003588124.1 or WP_012559763.1
2. Diaminohydroxyphosphoribosylaminopyrimidine deaminase
   H+ + H2O + 2 5 Diamino 6 hydroxy 4 5 phosphoribosylamino pyrimidine -> 5-Amino-6-(5'-phosphoribosylamino)uracil + Ammonium  (cytosol)
   Genes: WP_012557273.1
Subsystem: Riboflavin metabolism

1. 6,7-dihydropteridine reductase, EC 1.5.1.34
   H+ + NADH + 6,7-Dihydrobiopterin -> NAD+ + Tetrahydrobiopterin  (cytosol)
Subsystem: Tetrahydrobiopterin

1. Formate dehydrogenase, EC 1.2.1.2
   Formate + NAD+ -> CO2 + NADH  (cytosol)
   Genes: (WP_012555855.1 and WP_012559176.1) or (WP_012559176.1 and WP_041671366.1) or (WP_012559175.1 and WP_012559177.1 and WP_012559178.1 and WP_012559179.1)
Subsystem: Methane metabolism

1. Ferredoxin---NADP+ reductase, EC 1.18.1.2
   H+ + NADP+ + 2 Reduced ferredoxin <-> NADPH + 2 Oxidized ferredoxin  (cytosol)
Subsystem: Photosynthesis

1. GGLUCT2
   5 L Glutamyl L alanine -> L-Alanine + 5-Oxoproline  (cytosol)
Subsystem: Membrane Metabolism

1. Glucan hydrolysis by beta-1,4- and beta-1,3 glucosidase
   3 H2O + Beta-1,3/1,4-glucan (Barley, n=4, Glc beta1->3,4 Glc) -> 4 D-Glucose  (cytosol)
   Genes: WP_012555762.1 or WP_012558776.1
2. Glucan hydrolysis by beta-1,4- and beta-1,3 glucosidase
   5 H2O + Beta-1,3/1,4-glucan (Barley, n=6, Glc beta1->3,4 Glc) -> 6 D-Glucose  (cytosol)
   Genes: WP_012555762.1 or WP_012558776.1
Subsystem: Glucan Metabolism

1. Glycolate dehydrogenase (NAD), EC 1.1.1.79
   Glyoxylate + H+ + NADH -> Glycolate + NAD+  (cytosol)
   Genes: WP_012555499.1 or WP_012558974.1 or WP_012559501.1 or WP_012559950.1
2. Glycolate dehydrogenase (NADP), EC 1.1.1.79
   Glyoxylate + H+ + NADPH -> Glycolate + NADP+  (cytosol)
   Genes: WP_012555499.1 or WP_012558974.1 or WP_012559501.1
Subsystem: Glyoxylate Metabolism

1. Glyoxalase I; Ni-dependent, EC 4.4.1.5
   (R)-S-Lactoylglutathione <-> Reduced glutathione + Methylglyoxal  (cytosol)
   Genes: WP_003586877.1
Subsystem: Calvin cycle/Pentose phosphate pathway

1. Glutathione peridoxase, EC 1.11.1.9
   2 Reduced glutathione + Hydrogen peroxide -> Oxidized glutathione + 2 H2O  (cytosol)
   Genes: WP_012557329.1
2. 5-Oxoproline amidohydrolase (ATP-hydrolysing) (ir), EC 3.5.2.9
   ATP + 2 H2O + 5-Oxoproline -> ADP + L-Glutamate + H+ + Phosphate  (cytosol)
   Genes: WP_012555171.1
Subsystem: Glutathione metabolism

1. Potassium transport out via proton antiport
   Potassium [cytosol] + H+ [extracellular space] -> H+ [cytosol] + Potassium [extracellular space]
   Genes: WP_003587752.1 or WP_003587760.1 or WP_012557032.1 or WP_012557033.1 or WP_012557035.1 or WP_012557036.1
Subsystem: Channel-type facilitator

1. Laminaribiase
   H2O + Laminaribiose -> 2 D-Glucose  (cytosol)
   Genes: WP_012555762.1
2. Laminarinase (extracellular)
   14 H2O + Laminarin (n=30 repeat units, beta -1,3 glc) -> 15 Laminaribiose  (extracellular space)
   Genes: WP_012558776.1
Subsystem: Laminarine Metabolism

1. Myo Inositol 1 phosphate synthase, EC 5.5.1.4
   D-Glucose 6-phosphate -> 1D-myo-Inositol 1-phosphate  (cytosol)
   Genes: WP_012555337.1 or WP_012558393.1
Subsystem: Inositol phosphate metabolism

1. Methylmalonate-semialdehyde dehydrogenase (propanol), EC 1.2.1.87
   CoA + NAD+ + Propanal <-> H+ + NADH + Propanoyl-CoA  (cytosol)
   Genes: WP_012556645.1
Subsystem: 1 2 Propanediol Catabolism

1. Methylmalonate-semialdehyde dehydrogenase (malonic semialdehyde), EC 1.2.1.27
   CoA + Malonate semialdehyde + NAD+ -> Acetyl-CoA + CO2 + NADH  (cytosol)
   Genes: WP_012556645.1
Subsystem: Inositol Metabolism

1. Mannitol dehydrogenase (fructose), EC 1.1.1.67
   NAD+ + D-Mannitol -> D-Fructose + H+ + NADH  (cytosol)
   Genes: WP_012556571.1
2. Mannitol dehydrogenase, EC 1.1.1.255
   NAD+ + D-Mannitol <-> H+ + D-Mannose + NADH  (cytosol)
   Genes: WP_012556571.1
Subsystem: Mannitol Metabolism

1. MOTS
   Maltoheptaose -> Maltooligosyltrehalose  (cytosol)
   Genes: WP_012555366.1
2. MOTH
   H2O + Maltooligosyltrehalose -> Maltopentaose + Trehalose  (cytosol)
Subsystem: Sugar Metabolism

1. Ammomnium proton dissociation
   H+ + Ammonia <-> Ammonium  (cytosol)
   Genes: none (spontaneous)
Subsystem: Other

1. Nucleoside-triphosphatase (ATP), EC 3.6.4.9
   ATP + H2O -> ADP + H+ + Phosphate  (cytosol)
   Genes: WP_003589308.1 or WP_012558835.1
2. ATP maintenance requirement, EC 3.6.1.15, 3.6.1.3, 3.6.1.5
   ATP + H2O -> ADP + H+ + Phosphate  (cytosol)
   Genes: none (spontaneous)
Subsystem: Biomass and maintenance functions

1. Pyruvate dehydrogenase (lipoamide), EC 1.2.4.1
   H+ + Pyruvate + Lipoamide -> CO2 + S-Acetyldihydrolipoamide  (cytosol)
   Genes: WP_012557565.1
2. Pyruvate dehydrogenase (dihydrolipoamide) reversible, EC 2.3.1.12
   CoA + S-Acetyldihydrolipoamide <-> Acetyl-CoA + Dihydrolipoamide  (cytosol)
Subsystem: Gluconeogenesis

1. L-Phenylalanine,tetrahydrobiopterin:oxygen oxidoreductase (4-hydroxylating) Phenylalanine, tyrosine and tryptophan biosynthesis EC:1.14.16.1
   O2 + L-Phenylalanine + Tetrahydrobiopterin -> H2O + L-Tyrosine + 6,7-Dihydrobiopterin  (cytosol)
   Genes: WP_012557410.1
Subsystem: Homogentisate Pathway

1. Polyphosphate kinase
   ATP + Diphosphate -> ADP + Inorganic triphosphate  (cytosol)
   Genes: WP_003591910.1 or WP_012557198.1
2. Polyphosphate kinase
   ATP + Phosphate -> ADP + Diphosphate  (cytosol)
   Genes: WP_003591910.1
Subsystem: Respiration

1. Pyridoxine oxidase, EC 1.4.3.5
   O2 + Pyridoxine -> Hydrogen peroxide + Pyridoxal  (cytosol)
   Genes: WP_012556803.1
Subsystem: Vitamin B6 metabolism

1. Raffinose transport via ABC system (import)
   ATP [cytosol] + H2O [cytosol] + Raffinose [extracellular space] -> ADP [cytosol] + H+ [cytosol] + Phosphate [cytosol] + Raffinose [cytosol]
   Genes: WP_012555095.1 and WP_012555218.1 and WP_012555742.1
2. L-threonine transport via ABC system
   ATP [cytosol] + H2O [cytosol] + L-Threonine [extracellular space] -> ADP [cytosol] + H+ [cytosol] + Phosphate [cytosol] + L-Threonine [cytosol]
   Genes: (WP_003581862.1 and WP_003590537.1 and WP_012558544.1 and WP_012558738.1 and WP_041671759.1) or (WP_012555193.1 and WP_012555194.1 and WP_012559758.1 and WP_012559759.1 and WP_041671759.1)
Subsystem: ATP-driven transport

1. Raffinose hydrolyzing enzyme, EC 3.2.1.26
   H2O + Raffinose -> D-Fructose + Melibiose  (cytosol)
   Genes: WP_012555123.1
Subsystem: Raffinose Metabolism

1. Raffinose hydrolase, EC 3.2.1.26
   H2O + Raffinose -> D-Fructose + Melibiose  (periplasm)
   Genes: WP_012555123.1
Subsystem: Alternate Carbon source

1. D-sorbitol transport via PEP:Pyr PTS
   Phosphoenolpyruvate [cytosol] + D-Sorbitol [extracellular space] -> Pyruvate [cytosol] + D-Sorbitol 6-phosphate [cytosol]
Subsystem: PEP-dependent transporter

1. D sorbitol transport in via proton symport
   H+ [extracellular space] + D-Sorbitol [extracellular space] -> H+ [cytosol] + D-Sorbitol [cytosol]
Subsystem: Secondary transporters

1. SHCHCS
   Isochorismate + Succinic semialdehyde -> 2-Succinyl-6-hydroxy-2,4-cyclohexadiene-1-carboxylate + Pyruvate  (cytosol)
Subsystem: Cofactor Metabolism

1. Serine-pyruvate aminotransferase, EC 2.6.1.51
   Pyruvate + L-Serine <-> L-Alanine + Hydroxypyruvate  (cytosol)
   Genes: WP_012560156.1
Subsystem: Alanine, aspartate and glutamate metabolism

1. Succinyl-coA reductase (NADPH), EC 1.2.1.76
   H+ + NADPH + Succinyl-CoA <-> CoA + NADP+ + Succinic semialdehyde  (cytosol)
   Genes: WP_012555518.1
Subsystem: Oxidoreduction of electron transfer metabolites

1. Succinate transport via ABC system
   ATP [cytosol] + H2O [cytosol] + Succinate [extracellular space] -> ADP [cytosol] + H+ [cytosol] + Phosphate [cytosol] + Succinate [cytosol]
   Genes: WP_012559730.1
Subsystem: SUCC transport

1. Hydrogen peroxide reductase (thioredoxin), EC 1.11.1.16
   Hydrogen peroxide + Reduced thioredoxin -> 2 H2O + Oxidized thioredoxin  (cytosol)
   Genes: WP_012557329.1 or (WP_003589503.1 and WP_012557791.1)
Subsystem: Cofactor and Prosthetic Group Metabolism

1. Thymidylate synthase (FAD dependent), EC 2.1.1.148
   DUMP + H+ + 5,10-Methylenetetrahydrofolate + NADPH -> DTMP + NADP+ + 5,6,7,8-Tetrahydrofolate  (cytosol)
   Genes: WP_012555881.1
Subsystem: Pyrimidine metabolism

1. Thiaminase, EC 3.5.99.2
   H2O + Thiamin -> 4-Amino-5-hydroxymethyl-2-methylpyrimidine + 4-Methyl-5-(2-hydroxyethyl)-thiazole + H+  (cytosol)
   Genes: WP_012559633.1
Subsystem: Thiamine metabolism

1. Tryptophan transaminase, EC 2.6.1.27
   2-Oxoglutarate + L-Tryptophan <-> L-Glutamate + Indolepyruvate  (cytosol)
   Genes: WP_012555670.1 or WP_012555770.1 or WP_012556063.1 or WP_012556544.1 or WP_012557055.1
Subsystem: Tryptophan metabolism

1. Urease, EC 3.5.1.5
   2 H+ + H2O + Urea -> CO2 + 2 Ammonium  (cytosol)
   Genes: (WP_003542314.1 and WP_003561955.1 and WP_012558726.1) or (WP_003542314.1 and WP_003561955.1 and WP_012558721.1 and WP_012558722.1 and WP_012558723.1 and WP_012558726.1 and WP_012558727.1)
Subsystem: UREA CYCLE

1. Urea transport via ABC system (periplasm)
   ATP [cytosol] + H2O [cytosol] + Urea [periplasm] -> ADP [cytosol] + H+ [cytosol] + Phosphate [cytosol] + Urea [cytosol]
   Genes: WP_003590561.1 and WP_012558728.1 and WP_012558730.1 and WP_012558731.1 and WP_012558732.1
Subsystem: Transport, ABC system